Oxidative phosphorylation in Phaeodactylum tricornutum CCAP 1055/1
Subsystem of BOFsensitivity_Pt (jdtibochab/sensitivityAnalysis), a genome-scale metabolic model of Phaeodactylum tricornutum CCAP 1055/1. It holds 13 reactions and 53 genes.

- 4 H+ [cytosol] + Phosphate [mitochondrion] + ADP [mitochondrion] ⇌ 3 H+ [mitochondrion] + H2O [mitochondrion] + ATP [mitochondrion]. ATP synthase (four protons for one ATP) (EC 3.6.3.14), encoded by PHATRDRAFT_14618 and atpB and PHATRDRAFT_31465 and PHATRDRAFT_18398 and Phatr3_EG01455 and ADY18510_AT1 and ADY18528_AT1 and PHATRDRAFT_44603.
- H2O + Diphosphate → H+ + 2 Phosphate in the chloroplast. Inorganic diphosphatase, encoded by PHATRDRAFT_14529.
- H2O + Diphosphate → H+ + 2 Phosphate in the mitochondrion. Inorganic diphosphatase (EC 3.6.1.1), encoded by PHATRDRAFT_32923.
- Fumarate + Ubiquinol-9 ⇌ Succinate + Ubiquinone-9 in the mitochondrion. Succinate-Q oxidoreductase Complex II, encoded by PHATRDRAFT_41812 and SDH2 and PHATRDRAFT_51720 and PHATRDRAFT_10356.
- 5 H+ [mitochondrion] + NADH [mitochondrion] + Ubiquinone-9 [mitochondrion] → 4 H+ [cytosol] + NAD+ [mitochondrion] + Ubiquinol-9 [mitochondrion]. NADH-ubiquinone oxidoreductase, encoded by PHATRDRAFT_14260 and PHATRDRAFT_22919 and PHATRDRAFT_41645 and PHATRDRAFT_43944 and ADY18499_AT1 and ADY18500_AT1 and ADY18501_AT1 and ADY18504_AT1 and ADY18506_AT1 and ADY18507_AT1 and ADY18521_AT1 and ADY18529_AT1 and ADY18530_AT1 and ADY18531_AT1 and ADY18533_AT1 and PHATRDRAFT_17671 and PHATRDRAFT_28620 and PHATRDRAFT_11305 and PHATRDRAFT_34392 and ACPZ and PHATRDRAFT_26970 and PHATRDRAFT_11373.
- FADH2 + Ubiquinone-9 → FAD + Ubiquinol-9 in the mitochondrion. Electron transfer flavoprotein-ubiquinone oxidoreductase, encoded by PHATRDRAFT_42245 and PHATRDRAFT_12373 and PHATRDRAFT_17860.
- H2O + Inorganic triphosphate → H+ + Phosphate + Diphosphate in the cytosol. Inorganic triphosphatase (EC 3.6.1.25), encoded by PHATR_21183.
- O2 + 2 Ubiquinol-9 → 2 H2O + 2 Ubiquinone-9 in the mitochondrion. Alternative oxidase, mitochondria, encoded by MPDC.
- 2 O2 + Ubiquinol-9 → Ubiquinone-9 + 2 Superoxide in the mitochondrion. Superoxide formation, no gene assigned.
- 2 Superoxide → O2 + Hydrogen peroxide in the mitochondrion. Superoxide dismutase, encoded by SOD2.
- 2 H+ + Hydrogen peroxide + 2 Ferrocytochrome c C42H53FeN8O6S2 → 2 H2O + 2 Ferricytochrome c C42H52FeN8O6S2 in the mitochondrion. Cytochrome c peroxidase, mitochondrial, encoded by PHATRDRAFT_draft1023 or PHATRDRAFT_draft1645.
- 2 Ferricytochrome c C42H52FeN8O6S2 [mitochondrion] + Ubiquinol-9 [mitochondrion] → 2 H+ [cytosol] + 2 Ferrocytochrome c C42H53FeN8O6S2 [mitochondrion] + Ubiquinone-9 [mitochondrion]. Ubiquinol-cytochrome c oxidoreductase Complex III, encoded by (PHATRDRAFT_12233 and PHATRDRAFT_46133 and ADY18532_AT1 and Phatr3_EG01164 and PHATRDRAFT_20948) or (PHATRDRAFT_12233 and PHATRDRAFT_46133 and ADY18532_AT1 and Phatr3_EG01164 and PHATRDRAFT_26515).
- 8 H+ [mitochondrion] + O2 [mitochondrion] + 4 Ferrocytochrome c C42H53FeN8O6S2 [mitochondrion] → 4 H+ [cytosol] + 2 H2O [mitochondrion] + 4 Ferricytochrome c C42H52FeN8O6S2 [mitochondrion]. Cytochrome c oxidase Complex IV, encoded by (ADY18505_AT1 and ADY18503_AT1 and PHATRDRAFT_11016 and PHATRDRAFT_20948) or (ADY18505_AT1 and ADY18503_AT1 and PHATRDRAFT_11016 and PHATRDRAFT_26515).

Genes: PHATRDRAFT_14618, atpB, PHATRDRAFT_31465, PHATRDRAFT_18398, Phatr3_EG01455, ADY18510_AT1, ADY18528_AT1, PHATRDRAFT_44603, PHATRDRAFT_14529, PHATRDRAFT_32923, PHATRDRAFT_draft1023, PHATRDRAFT_draft1645, PHATRDRAFT_41812, SDH2, PHATRDRAFT_51720, PHATRDRAFT_10356, PHATRDRAFT_14260, PHATRDRAFT_22919, PHATRDRAFT_41645, PHATRDRAFT_43944, ADY18499_AT1, ADY18500_AT1, ADY18501_AT1, ADY18504_AT1, ADY18506_AT1, ADY18507_AT1, ADY18521_AT1, ADY18529_AT1, ADY18530_AT1, ADY18531_AT1, ADY18533_AT1, PHATRDRAFT_17671, PHATRDRAFT_28620, PHATRDRAFT_11305, PHATRDRAFT_34392, ACPZ, PHATRDRAFT_26970, PHATRDRAFT_11373, PHATRDRAFT_12233, PHATRDRAFT_46133, ADY18532_AT1, Phatr3_EG01164, PHATRDRAFT_20948, PHATRDRAFT_26515, ADY18505_AT1, ADY18503_AT1, PHATRDRAFT_11016, PHATRDRAFT_42245, PHATRDRAFT_12373, PHATRDRAFT_17860, PHATR_21183, MPDC, SOD2